# Purine metabolism - Alteromonas sp. I4
KEGG pathway alto00230
Organism: Alteromonas sp. I4 (Prokaryotes > Bacteria > other Gammaproteobacteria > Alteromonas)
The steps and any description are KEGG's general ones. This genome's genes are matched to them by orthology.
Only part of this genome's gene assignments is listed here.
Class: Metabolism > Nucleotide metabolism

[De novo purine biosynthesis, PRPP + glutamine => IMP (module M00048, complete in this genome)]
Step 1: 5-Phospho-alpha-D-ribose 1-diphosphate + L-Glutamine => 5-Phosphoribosylamine. 5-Phosphoribosylamine + Diphosphate + L-Glutamate <=> L-Glutamine + 5-Phospho-alpha-D-ribose 1-diphosphate + H2O (R01072, EC 2.4.2.14). Catalysed by amidophosphoribosyltransferase: purF (AltI4_16560).
Step 2: 5-Phosphoribosylamine => 5'-Phosphoribosylglycinamide. ATP + 5-Phosphoribosylamine + Glycine <=> ADP + Orthophosphate + 5'-Phosphoribosylglycinamide (R04144, EC 6.3.4.13). Catalysed by phosphoribosylamine---glycine ligase: purD (AltI4_42660).
Step 3: 5'-Phosphoribosylglycinamide => 5'-Phosphoribosyl-N-formylglycinamide. 10-Formyltetrahydrofolate + 5'-Phosphoribosylglycinamide <=> Tetrahydrofolate + 5'-Phosphoribosyl-N-formylglycinamide (R04325, EC 2.1.2.2). Catalysed by phosphoribosylglycinamide formyltransferase 1: purN (AltI4_23020).
Step 4: 5'-Phosphoribosyl-N-formylglycinamide => 2-(Formamido)-N1-(5'-phosphoribosyl)acetamidine. ATP + 5'-Phosphoribosyl-N-formylglycinamide + L-Glutamine + H2O <=> ADP + Orthophosphate + 2-(Formamido)-N1-(5'-phosphoribosyl)acetamidine + L-Glutamate (R04463, EC 6.3.5.3). Catalysed by phosphoribosylformylglycinamidine synthase: purL (AltI4_30600).
Step 5: 2-(Formamido)-N1-(5'-phosphoribosyl)acetamidine => Aminoimidazole ribotide. ATP + 2-(Formamido)-N1-(5'-phosphoribosyl)acetamidine <=> ADP + Orthophosphate + Aminoimidazole ribotide (R04208, EC 6.3.3.1). Catalysed by phosphoribosylformylglycinamidine cyclo-ligase: purM (AltI4_23010).
Step 6: Aminoimidazole ribotide => 5-Carboxyamino-1-(5-phospho-D-ribosyl)imidazole. ATP + Aminoimidazole ribotide + HCO3- <=> ADP + Orthophosphate + 5-Carboxyamino-1-(5-phospho-D-ribosyl)imidazole (R07404, EC 6.3.4.18). Catalysed by 5-(carboxyamino)imidazole ribonucleotide synthase: purK (AltI4_04190).
Step 7: 5-Carboxyamino-1-(5-phospho-D-ribosyl)imidazole <=> 1-(5-Phospho-D-ribosyl)-5-amino-4-imidazolecarboxylate (R07405, EC 5.4.99.18). Catalysed by 5-(carboxyamino)imidazole ribonucleotide mutase: purE (AltI4_04180).
Step 8: 1-(5-Phospho-D-ribosyl)-5-amino-4-imidazolecarboxylate <=> 1-(5'-Phosphoribosyl)-5-amino-4-(N-succinocarboxamide)-imidazole. ATP + 1-(5-Phospho-D-ribosyl)-5-amino-4-imidazolecarboxylate + L-Aspartate <=> ADP + Orthophosphate + 1-(5'-Phosphoribosyl)-5-amino-4-(N-succinocarboxamide)-imidazole (R04591, EC 6.3.2.6). Catalysed by phosphoribosylaminoimidazole-succinocarboxamide synthase: purC (AltI4_22840).
Step 9: 1-(5'-Phosphoribosyl)-5-amino-4-(N-succinocarboxamide)-imidazole <=> 1-(5'-Phosphoribosyl)-5-amino-4-imidazolecarboxamide. Reaction R04559.
Step 10: 1-(5'-Phosphoribosyl)-5-amino-4-imidazolecarboxamide => 1-(5'-Phosphoribosyl)-5-formamido-4-imidazolecarboxamide. 10-Formyltetrahydrofolate + 1-(5'-Phosphoribosyl)-5-amino-4-imidazolecarboxamide <=> Tetrahydrofolate + 1-(5'-Phosphoribosyl)-5-formamido-4-imidazolecarboxamide (R04560, EC 2.1.2.3). Catalysed by phosphoribosylaminoimidazolecarboxamide formyltransferase / IMP cyclohydrolase: purH (AltI4_42640).
Step 11: 1-(5'-Phosphoribosyl)-5-formamido-4-imidazolecarboxamide <=> IMP. IMP + H2O <=> 1-(5'-Phosphoribosyl)-5-formamido-4-imidazolecarboxamide (R01127, EC 3.5.4.10). Catalysed by phosphoribosylaminoimidazolecarboxamide formyltransferase / IMP cyclohydrolase: purH.

[Guanine ribonucleotide biosynthesis, IMP => GDP,GTP (module M00050, complete in this genome)]
Step 1: IMP => Xanthosine 5'-phosphate. IMP + NAD+ + H2O <=> Xanthosine 5'-phosphate + NADH + H+ (R01130, EC 1.1.1.205). Catalysed by IMP dehydrogenase: guaB (AltI4_12090).
Step 2: Xanthosine 5'-phosphate => GMP. ATP + Xanthosine 5'-phosphate + Ammonia <=> AMP + Diphosphate + GMP (R01230, EC 6.3.5.2). Catalysed by GMP synthase (glutamine-hydrolysing): guaA (AltI4_12100). Alternatively: ATP + Xanthosine 5'-phosphate + L-Glutamine + H2O <=> AMP + Diphosphate + GMP + L-Glutamate (R01231, EC 6.3.5.2). Catalysed by GMP synthase (glutamine-hydrolysing): guaA.
Step 3: GMP <=> GDP. ATP + GMP <=> ADP + GDP (R00332, EC 2.7.4.8). Catalysed by guanylate kinase: gmk (AltI4_01860).
Step 4: GDP <=> GTP. ATP + GDP <=> ADP + GTP (R00330, EC 2.7.4.6). Catalysed by nucleoside-diphosphate kinase: ndk (AltI4_11980).

[Deoxyribonucleotide biosynthesis, ADP/GDP/CDP/UDP => dATP/dGTP/dCTP/dUTP (module M00053, complete in this genome)]
Step 1: ADP => dADP. dADP + Thioredoxin disulfide + H2O <=> Thioredoxin + ADP (R02017, EC 1.17.4.1). Catalysed by ribonucleoside-diphosphate reductase alpha chain: nrdA (AltI4_22800); ribonucleoside-diphosphate reductase beta chain: nrdB (AltI4_22810).
Step 2: dADP <=> dATP. ATP + dADP <=> ADP + dATP (R01137, EC 2.7.4.6). Catalysed by nucleoside-diphosphate kinase: ndk.
Step 3: New starting compound: GDP => dGDP. dGDP + Thioredoxin disulfide + H2O <=> GDP + Thioredoxin (R02019, EC 1.17.4.1). Catalysed by ribonucleoside-diphosphate reductase alpha chain: nrdA; ribonucleoside-diphosphate reductase beta chain: nrdB.
Step 4: dGDP <=> dGTP. ATP + dGDP <=> ADP + dGTP (R01857, EC 2.7.4.6). Catalysed by nucleoside-diphosphate kinase: ndk.
Step 5: New starting compound: CDP => dCDP. dCDP + Thioredoxin disulfide + H2O <=> Thioredoxin + CDP (R02024, EC 1.17.4.1). Catalysed by ribonucleoside-diphosphate reductase alpha chain: nrdA; ribonucleoside-diphosphate reductase beta chain: nrdB.
Step 6: dCDP => dCTP. ATP + dCDP <=> ADP + dCTP (R02326, EC 2.7.4.6). Catalysed by nucleoside-diphosphate kinase: ndk.
Step 7: New starting compound: UDP => dUDP. dUDP + Thioredoxin disulfide + H2O <=> Thioredoxin + UDP (R02018, EC 1.17.4.1). Catalysed by ribonucleoside-diphosphate reductase alpha chain: nrdA; ribonucleoside-diphosphate reductase beta chain: nrdB.
Step 8: dUDP => dUTP. ATP + dUDP <=> ADP + dUTP (R02331, EC 2.7.4.6). Catalysed by nucleoside-diphosphate kinase: ndk.

[Adenine ribonucleotide biosynthesis, IMP => ADP,ATP (module M00049, complete in this genome)]
Step 1: IMP => N6-(1,2-Dicarboxyethyl)-AMP. GTP + IMP + L-Aspartate <=> GDP + Orthophosphate + N6-(1,2-Dicarboxyethyl)-AMP (R01135, EC 6.3.4.4). Catalysed by adenylosuccinate synthase: purA (AltI4_04280).
Step 2: N6-(1,2-Dicarboxyethyl)-AMP => AMP. Reaction R01083.
Step 3: AMP <=> ADP. ATP + AMP <=> 2 ADP (R00127, EC 2.7.4.3). Catalysed by adenylate kinase: adk (AltI4_13470).
Step 4: ADP <=> ATP. ATP + NDP <=> ADP + Nucleoside triphosphate (R00331, EC 2.7.4.6). Catalysed by nucleoside-diphosphate kinase: ndk.

[Adenine ribonucleotide degradation, AMP => Urate (module M00958, partly present)]
Step 1: AMP => IMP. Reaction R00181.
Step 2: IMP => Inosine. IMP + H2O <=> Inosine + Orthophosphate (R01126, EC 3.1.3.5). Catalysed by 5'/3'-nucleotidase: surE_1 (AltI4_06510), surE_2 (AltI4_09740).
Step 3: From the substrate of step 1: AMP => Adenosine. AMP + H2O <=> Adenosine + Orthophosphate (R00183, EC 3.1.3.5). Catalysed by 5'/3'-nucleotidase: surE_1, surE_2.
Step 4: Adenosine => Inosine. Adenosine + H2O <=> Inosine + Ammonia (R01560, EC 3.5.4.4). Catalysed by adenosine deaminase: add_2 (AltI4_23050), AltI4_26040; purine-nucleoside/S-methyl-5'-thioadenosine phosphorylase / adenosine deaminase: yfiH (AltI4_13230).
Step 5: Inosine <=> Hypoxanthine. Inosine + Orthophosphate <=> Hypoxanthine + alpha-D-Ribose 1-phosphate (R01863, EC 2.4.2.1). Catalysed by purine-nucleoside/S-methyl-5'-thioadenosine phosphorylase / adenosine deaminase: yfiH.
Step 6: Hypoxanthine => Xanthine. Reaction R01768 or R01769.
Step 7: Xanthine => Urate. Reaction R02103 or R02107.

[Guanine ribonucleotide degradation, GMP => Urate (module M00959, partly present)]
Step 1: GMP => Guanosine. GMP + H2O <=> Guanosine + Orthophosphate (R01227, EC 3.1.3.5). Catalysed by 5'/3'-nucleotidase: surE_1, surE_2.
Step 2: Guanosine <=> Guanine. Guanosine + Orthophosphate <=> Guanine + alpha-D-Ribose 1-phosphate (R02147, EC 2.4.2.1). Catalysed by purine-nucleoside/S-methyl-5'-thioadenosine phosphorylase / adenosine deaminase: yfiH.
Step 3: Guanine => Xanthine. Guanine + H2O <=> Xanthine + Ammonia (R01676, EC 3.5.4.3). Catalysed by guanine deaminase: guaD (AltI4_26170).
Step 4: Xanthine => Urate. Reaction R02103 or R02107.

[Further reactions]
D-Ribose 5-phosphate => 5-Phospho-alpha-D-ribose 1-diphosphate. ATP + D-Ribose 5-phosphate <=> AMP + 5-Phospho-alpha-D-ribose 1-diphosphate (R01049, EC 2.7.6.1). Catalysed by ribose-phosphate pyrophosphokinase: prs (AltI4_15490).
1-(5'-Phosphoribosyl)-5-amino-4-imidazolecarboxamide <=> 5-Amino-4-imidazolecarboxyamide. 1-(5'-Phosphoribosyl)-5-amino-4-imidazolecarboxamide + Diphosphate <=> 5-Amino-4-imidazolecarboxyamide + 5-Phospho-alpha-D-ribose 1-diphosphate (R04378, EC 2.4.2.7). Catalysed by adenine phosphoribosyltransferase: apt (AltI4_13360).
Adenine => Hypoxanthine. Adenine + H2O <=> Hypoxanthine + Ammonia (R01244, EC 3.5.4.2). Catalysed by adenine deaminase: ade2 (AltI4_18340); adenine deaminase: add_1 (AltI4_18220), add_3 (AltI4_26080).
dAMP <=> dADP. ATP + dAMP <=> ADP + dADP (R01547, EC 2.7.4.3). Catalysed by adenylate kinase: adk.
dAMP <=> Deoxyadenosine. dAMP + H2O <=> Deoxyadenosine + Orthophosphate (R02088, EC 3.1.3.5). Catalysed by 5'/3'-nucleotidase: surE_1, surE_2.
Deoxyadenosine => Deoxyinosine. Deoxyadenosine + H2O <=> Deoxyinosine + Ammonia (R02556, EC 3.5.4.4). Catalysed by adenosine deaminase: add_2, AltI4_26040.
AMP <=> Adenine. AMP + Diphosphate <=> Adenine + 5-Phospho-alpha-D-ribose 1-diphosphate (R00190, EC 2.4.2.7). Catalysed by adenine phosphoribosyltransferase: apt.
Adenosine <=> Adenine. Adenosine + Orthophosphate <=> Adenine + alpha-D-Ribose 1-phosphate (R01561, EC 2.4.2.1). Catalysed by purine-nucleoside/S-methyl-5'-thioadenosine phosphorylase / adenosine deaminase: yfiH.
Xanthosine 5'-phosphate => Xanthosine. Xanthosine 5'-phosphate + H2O <=> Xanthosine + Orthophosphate (R02719, EC 3.1.3.5). Catalysed by 5'/3'-nucleotidase: surE_1, surE_2.
P1,P4-Bis(5'-adenosyl)tetraphosphate => ADP. P1,P4-Bis(5'-adenosyl)tetraphosphate + H2O <=> 2 ADP (R00125, EC 3.6.1.41). Catalysed by bis(5'-nucleosyl)-tetraphosphatase (symmetrical): apaH (AltI4_34730).
ATP => AMP. ATP + H2O <=> AMP + Diphosphate (R00087, EC 3.6.1.9). Catalysed by nucleoside triphosphate diphosphatase: mazG (AltI4_34570).
3',5'-Cyclic AMP => AMP. 3',5'-Cyclic AMP + H2O <=> AMP (R00191, EC 3.1.4.53). Catalysed by 3',5'-cyclic-AMP phosphodiesterase: icc (AltI4_06870).
dGMP <=> Deoxyguanosine. dGMP + H2O <=> Deoxyguanosine + Orthophosphate (R01968, EC 3.1.3.5). Catalysed by 5'/3'-nucleotidase: surE_1, surE_2.
dGMP <=> dGDP. ATP + dGMP <=> ADP + dGDP (R02090, EC 2.7.4.8). Catalysed by guanylate kinase: gmk.
dZMP => dZDP. dZMP + ATP <=> dZDP + ADP (R12852, EC 2.7.4.8). Catalysed by guanylate kinase: gmk.
dZDP => dZTP. dZDP + ATP <=> dZTP + ADP (R12853, EC 2.7.4.6). Catalysed by nucleoside-diphosphate kinase: ndk.
GTP => GMP. GTP + H2O <=> GMP + Diphosphate (R00426, EC 3.6.1.9). Catalysed by nucleoside triphosphate diphosphatase: mazG.
GTP => Guanosine 3'-diphosphate 5'-triphosphate. ATP + GTP <=> AMP + Guanosine 3'-diphosphate 5'-triphosphate (R00429, EC 2.7.6.5). Catalysed by GTP pyrophosphokinase: relA (AltI4_34580); GTP diphosphokinase / guanosine-3',5'-bis(diphosphate) 3'-diphosphatase: AltI4_01880.
Guanosine 3',5'-bis(diphosphate) <=> GDP. Guanosine 3',5'-bis(diphosphate) + H2O <=> GDP + Diphosphate (R00336, EC 3.1.7.2). Catalysed by GTP diphosphokinase / guanosine-3',5'-bis(diphosphate) 3'-diphosphatase: AltI4_01880.
IDP <=> ITP. ATP + IDP <=> ADP + ITP (R00722, EC 2.7.4.6). Catalysed by nucleoside-diphosphate kinase: ndk.
ITP => IMP. ITP + H2O <=> IMP + Diphosphate (R00720, EC 3.6.1.66, 3.6.1.8). Catalysed by nucleoside triphosphate diphosphatase: mazG.
ADP-ribose => D-Ribose 5-phosphate. ADP-ribose + H2O <=> AMP + D-Ribose 5-phosphate (R01054, EC 3.6.1.13, 3.6.1.-). Catalysed by ADP-ribose diphosphatase: nudF (AltI4_06850); ADP compounds hydrolase: nudE (AltI4_42930).
dIDP <=> dITP. ATP + dIDP <=> ADP + dITP (R03530, EC 2.7.4.6). Catalysed by nucleoside-diphosphate kinase: ndk.
3'-AMP => Adenosine. 3'-AMP + H2O <=> Adenosine + Orthophosphate (R01562, EC 3.1.3.6). Catalysed by 5'/3'-nucleotidase: surE_1, surE_2.
Guanosine 3'-phosphate => Guanosine. Guanosine 3'-phosphate + H2O <=> Guanosine + Orthophosphate (R02148, EC 3.1.3.6). Catalysed by 5'/3'-nucleotidase: surE_1, surE_2.
Sulfate => Adenylyl sulfate. ATP + Sulfate <=> Diphosphate + Adenylyl sulfate (R00529, EC 2.7.7.4). Catalysed by sulfate adenylyltransferase subunit 2: cysD (AltI4_28450).
Adenylyl sulfate => 3'-Phosphoadenylyl sulfate. ATP + Adenylyl sulfate <=> ADP + 3'-Phosphoadenylyl sulfate (R00509, EC 2.7.1.25). Catalysed by adenylylsulfate kinase: cysC (AltI4_28460).

[Modules complete in this genome]
De novo purine biosynthesis, PRPP + glutamine => IMP (M00048)
Adenine ribonucleotide biosynthesis, IMP => ADP,ATP (M00049)
Guanine ribonucleotide biosynthesis, IMP => GDP,GTP (M00050)
Deoxyribonucleotide biosynthesis, ADP/GDP/CDP/UDP => dATP/dGTP/dCTP/dUTP (M00053)
PRPP biosynthesis, ribose-5P => PRPP (M00005)
